One subsystem of AGORA2 Escherichia coli p0305293 12, a genome-scale metabolic model of Escherichia coli p0305293 12, version 2.01: 10 reactions and 13 genes.

- L-alanine <=> D-alanine in the cytosol. Alanine Racemase (EC 5.1.1.1), encoded by 1116100.3.1695.peg or 1116100.3.4734.peg.
- 2 D-alanine + ATP => ADP + D-Alanyl-D-alanine + H+ + phosphate in the cytosol. D-alanine--D-alanine ligase (EC 6.3.2.4), no gene assigned.
- D-alanine + FAD + H2O => FADH2 + Ammonium + Pyruvate in the cytosol. D-Amino acid dehydrogenase (EC 1.4.99.1), encoded by ECP030529312_RS08475.
- N(omega)-(L-Arginino)succinate <=> L-arginine + Fumarate in the cytosol. Argininosuccinate Lyase (EC 4.3.2.1), encoded by 1116100.3.1652_25.peg or 1116100.3.4644_26.peg.
- L-aspartate + ATP + L-citrulline => AMP + N(omega)-(L-Arginino)succinate + H+ + Diphosphate in the cytosol. Argininosuccinate Synthase (EC 6.3.4.5), encoded by 1116100.3.3896_23.peg.
- L-aspartate + ATP + L-glutamine + H2O => AMP + L-asparagine + L-glutamate + H+ + Diphosphate in the cytosol. Asparagine Synthase (Glutamine-Hydrolysing) (EC 6.3.5.4), encoded by 1116100.3.989_11.peg.
- L-asparagine + H2O => L-aspartate + Ammonium in the cytosol. L-Asparagine Amidohydrolase / Cyanoamino Acid Metabolism / Nitrogen Metabolism Ec:3.5.1.1 Ec:3.5.1.38, encoded by 1116100.3.2323_16.peg or 1116100.3.3564_15.peg.
- L-aspartate + ATP + Ammonium => AMP + L-asparagine + H+ + Diphosphate in the cytosol. asparagine synthetase (EC 6.3.1.1), encoded by 1116100.3.4428.peg.
- L-aspartate => Fumarate + Ammonium in the cytosol. L-aspartase (EC 4.3.1.1), encoded by ECP030529312_RS24375.
- 2-Oxoglutarate + L-aspartate <=> L-glutamate + Oxaloacetate in the cytosol. Aspartate Transaminase (EC 2.6.1.1), encoded by 1116100.3.1338.peg or 1116100.3.4909.peg.

Subsystem: Alanine and aspartate metabolism